One subsystem of 638617.0 (lanl/friendlyNets), a genome-scale metabolic model of Bifidobacterium bohemicum: 12 reactions and 13 genes.
The model file names no subsystems; reactions are grouped by the subsystem or pathway that their identifiers have in BiGG, VMH, KEGG or MetaCyc, so a group may be only a fragment of its pathway.

1. UDPglucose 4-epimerase, EC 5.1.3.2
   UDP-glucose <=> UDP-galactose  (cytosol)
   Genes: SCB86535.1

2. UDP-D-galactopyranose furanomutase, EC 5.4.99.9
   UDP-galactose <=> UDP-D-galacto-1,4-furanose  (cytosol)
   Genes: SCB94409.1

3. UDPglucose:alpha-D-galactose-1-phosphate uridylyltransferase, EC 2.7.7.12
   UDP-glucose + D-Galactose 1-phosphate <=> UDP-galactose + Glucose-1-phosphate  (cytosol)
   Genes: SCC11129.1

4. Protein-N(pai)-phosphohistidine:sugar N(pai)-phosphotransferase, EC 2.7.1.69
   Dulcose + Protein N-pros-phosphohistidine <=> Protein histidine + Galactitol 1-phosphate  (cytosol)
   Genes: SCB91617.1 or SCB90864.1 or SCB91589.1 or SCB91645.1

5. N-Acetyl-D-galactosamine 6-phosphate amidohydrolase, EC 3.5.1.25
   N-Acetyl-D-galactosamine 6-phosphate + H2O <=> D-Galactosamine 6-phosphate + Acetate  (cytosol)
   Genes: SCB86039.1

6. a-galactosidase (stachyose), EC 3.2.1.22
   Stachyose + H2O => Galactose + Melitose  (cytosol)
   Genes: SCC18396.1 or SCC12603.1 or SCC16667.1

7. melibiose galactohydrolase, EC 3.2.1.22
   Melibiose + H2O <=> D-Glucose + Galactose  (cytosol)
   Genes: SCC18396.1 or SCC12603.1 or SCC16667.1

8. ATP:D-galactose 1-phosphotransferase, EC 2.7.1.6
   ATP + Galactose => ADP + H+ + D-Galactose 1-phosphate  (cytosol)
   Genes: SCC11195.1

9. UTP:alpha-D-galactose-1-phosphate uridylyltransferase, EC 2.7.7.10
   D-Galactose 1-phosphate + UTP => PPi + UDP-galactose  (cytosol)
   Genes: SCC11129.1

10. Raffinose galactohydrolase, EC 3.2.1.22
   Melitose + H2O => Sucrose + Galactose  (cytosol)
   Genes: SCC18396.1 or SCC12603.1 or SCC16667.1

11. sucrose glucohydrolase, EC 3.2.1.10, 3.2.1.20, 3.2.1.48
   Sucrose + H2O => D-Fructose + D-Glucose  (cytosol)
   Genes: SCC06133.1

12. rxn03838, EC 3.2.1.22
   Manninotriose + H2O => Galactose + Melibiose  (cytosol)
   Genes: SCC18396.1 or SCC12603.1 or SCC16667.1

Genes: SCB86535.1, SCC06133.1, SCB94409.1, SCB91617.1, SCB90864.1, SCB91589.1, SCB91645.1, SCC18396.1, SCC12603.1, SCC16667.1, SCC11129.1, SCB86039.1, SCC11195.1

Subsystem: Galactose metabolism